Anthocyanin biosynthesis in Lactobacillus delbrueckii subsp. jakobsenii
Subsystem of Lactobacillus delbrueckii subsp. jakobsenii ZN7a-9 = DSM 26046 (Tjmoutinho/Lactobacillus), a genome-scale metabolic model of Lactobacillus delbrueckii subsp. jakobsenii. It holds 6 reactions and 1 gene.
The model file names no subsystems; reactions are grouped by the subsystem or pathway that their identifiers have in BiGG, VMH, KEGG or MetaCyc, so a group may be only a fragment of its pathway.

reaction | equation | compartment | EC | gene rule | PMID
rxn07670_c: hydroxycinnamoyl-CoA:anthocyanidin 3,5-diglucoside 5-O-glucoside-6'''-O-hydroxycinnamoyltransferase | 4-Coumaroyl-CoA + Pelargonin ⇌ CoA + Pelargonidin 3-O-beta-D-glucoside 5-O-(6-coumaroyl-beta-D-glucoside) | cytosol | 2.3.1.153 | 1217420_._5_._peg_._278 | -
rxn07721_c: hydroxycinnamoyl-CoA:anthocyanidin 3,5-diglucoside 5-O-glucoside-6'''-O-hydroxycinnamoyltransferase | Caffeoyl-CoA + Cyanin ⇌ CoA + Cyanidin 3-glucoside 5-caffeoylglucoside | cytosol | 2.3.1.153 | 1217420_._5_._peg_._278 | -
rxn07734_c: hydroxycinnamoyl-CoA:anthocyanidin 3,5-diglucoside 5-O-glucoside-6'''-O-hydroxycinnamoyltransferase | Caffeoyl-CoA + Delphin ⇌ CoA + Delphinidin 3-glucoside 5-caffoyl-glucoside | cytosol | 2.3.1.153 | 1217420_._5_._peg_._278 | -
rxn07673_c: hydroxycinnamoyl-CoA:anthocyanidin 3,5-diglucoside 5-O-glucoside-6'''-O-hydroxycinnamoyltransferase | 4-Coumaroyl-CoA + Delphin ⇌ CoA + Delphinidin 3-O-beta-D-glucoside 5-O-(6-coumaroyl-beta-D-glucoside) | cytosol | 2.3.1.153 | 1217420_._5_._peg_._278 | -
rxn07720_c: hydroxycinnamoyl-CoA:anthocyanidin 3,5-diglucoside 5-O-glucoside-6'''-O-hydroxycinnamoyltransferase | Caffeoyl-CoA + Pelargonin ⇌ CoA + Pelargonidin 3-glucoside 5-caffeoylglucoside | cytosol | 2.3.1.153 | 1217420_._5_._peg_._278 | -
rxn07672_c: hydroxycinnamoyl-CoA:anthocyanidin 3,5-diglucoside 5-O-glucoside-6'''-O-hydroxycinnamoyltransferase | 4-Coumaroyl-CoA + Cyanin ⇌ CoA + Cyanidin 3-O-beta-D-glucoside 5-O-(6-coumaroyl-beta-D-glucoside) | cytosol | 2.3.1.153 | 1217420_._5_._peg_._278 | -